One subsystem of Clostridium_paraputrificum (ChildrenGutMicrobialGEMs), a genome-scale metabolic model of Clostridium paraputrificum: 7 reactions.

1. S Lactoylglutathione methylglyoxal lyase isomerizing, EC 4.4.1.5
   (R)-S-Lactoylglutathione <=> GSH + 2-Oxopropanal  (cytosol)

2. Acetyl-CoA:formate C-acetyltransferase, EC 2.3.1.54
   Acetyl-CoA + Formate <=> CoA + Pyruvate  (cytosol)

3. (S)-Lactate:ferricytochrome-c 2-oxidoreductase, EC 1.1.2.3
   L-Lactate + 2 Cytochrome c3+ <=> 2 H+ + Pyruvate + 2 Cytochrome c2+  (cytosol)

4. ATP:pyruvate,orthophosphate phosphotransferase, EC 2.7.9.1
   H+ + ATP + Phosphate + Pyruvate <=> Phosphoenolpyruvate + PPi + AMP  (cytosol)

5. S-(2-Hydroxyacyl)glutathione hydrolase, EC 3.1.2.6
   H2O + (R)-S-Lactoylglutathione => H+ + GSH + D-Lactate  (cytosol)

6. (S)-Malate:NADP+ oxidoreductase(oxaloacetate-decarboxylating), EC 1.1.1.38
   NADP + L-Malate => NADPH + Pyruvate + CO2  (cytosol)

7. Acetyl phosphate phosphohydrolase, EC 3.6.1.7
   Acetylphosphate + H2O => 2 H+ + Acetate + Phosphate  (cytosol)

Subsystem: Pyruvate metabolism